One subsystem of bin30.mdl (vicru93/Community-scale-metabolic-modelling-in-AD), a genome-scale metabolic model of an organism or community that the file does not name: 16 reactions and 26 genes.
The model file names no subsystems; reactions are grouped by the subsystem or pathway that their identifiers have in BiGG, VMH, KEGG or MetaCyc, so a group may be only a fragment of its pathway.

1. Nicotinamide ribonucleotide phosphohydrolase, EC 3.1.3.5
   H2O + Nicotinamide ribonucleotide => Phosphate + N-Ribosylnicotinamide  (cytosol)
   Genes: (bin30.fa_assembly.RAST.CDS.2173_mRNA and bin30.fa_assembly.RAST.CDS.744 and bin30.fa_assembly.RAST.CDS.743 and bin30.fa_assembly.RAST.CDS.744_mRNA and bin30.fa_assembly.RAST.CDS.2173 and bin30.fa_assembly.RAST.CDS.743_mRNA) or (bin30.fa_assembly.RAST.CDS.830_mRNA and bin30.fa_assembly.RAST.CDS.830)
   Rhea 30818, 30816; KEGG R02323; MetaNetX MNXR101970

2. N-Ribosylnicotinamide:orthophosphate ribosyltransferase, EC 2.4.2.1
   Phosphate + N-Ribosylnicotinamide <=> H+ + Nicotinamide + Ribose 1-phosphate  (cytosol)
   Genes: bin30.fa_assembly.RAST.CDS.408_mRNA and bin30.fa_assembly.RAST.CDS.408 and bin30.fa_assembly.RAST.CDS.174 and bin30.fa_assembly.RAST.CDS.174_mRNA
   KEGG R02294; MetaNetX MNXR103048

3. Nicotinamide amidohydrolase, EC 3.5.1.19, 3.5.1.4
   H2O + Nicotinamide => NH3 + Niacin  (cytosol)
   Genes: bin30.fa_assembly.RAST.CDS.1588_mRNA and bin30.fa_assembly.RAST.CDS.1588
   Rhea 14546, 14548; KEGG R01268; MetaNetX MNXR101977

4. Nicotinate D-ribonucleoside:orthophosphate ribosyltransferase, EC 2.4.2.1
   Phosphate + Nicotinate D-ribonucleoside <=> H+ + Niacin + Ribose 1-phosphate  (cytosol)
   Genes: bin30.fa_assembly.RAST.CDS.408_mRNA and bin30.fa_assembly.RAST.CDS.408 and bin30.fa_assembly.RAST.CDS.174 and bin30.fa_assembly.RAST.CDS.174_mRNA
   KEGG R02295; MetaNetX MNXR102011

5. Nicotinate D-ribonucleotide:diphosphate phosphoribosyltransferase, EC 2.4.2.11
   PRPP + Niacin => PPi + Nicotinate ribonucleotide  (cytosol)
   Rhea 36166, 13396; KEGG R01724; MetaNetX MNXR101909, MNXR101910

6. Nicotinate D-ribonucleotide phosphohydrolase, EC 3.1.3.5
   H2O + Nicotinate ribonucleotide => Phosphate + Nicotinate D-ribonucleoside  (cytosol)
   Genes: (bin30.fa_assembly.RAST.CDS.2173_mRNA and bin30.fa_assembly.RAST.CDS.744 and bin30.fa_assembly.RAST.CDS.743 and bin30.fa_assembly.RAST.CDS.744_mRNA and bin30.fa_assembly.RAST.CDS.2173 and bin30.fa_assembly.RAST.CDS.743_mRNA) or (bin30.fa_assembly.RAST.CDS.830_mRNA and bin30.fa_assembly.RAST.CDS.830)
   Rhea 30938; KEGG R03346; MetaNetX MNXR102027

7. Nicotinamide-D-ribonucleotide amidohydrolase, EC 3.5.1.42
   H2O + Nicotinamide ribonucleotide <=> NH3 + Nicotinate ribonucleotide  (cytosol)
   Genes: bin30.fa_assembly.RAST.CDS.864
   Rhea 12401, 12403; KEGG R02322; MetaNetX MNXR101969

8. ATP:nicotinamide-nucleotide adenylyltransferase, EC 2.7.7.18, 2.7.7.1
   ATP + Nicotinate ribonucleotide <=> PPi + Deamido-NAD  (cytosol)
   Genes: bin30.fa_assembly.RAST.CDS.515_mRNA and bin30.fa_assembly.RAST.CDS.515
   Rhea 22861, 22863; KEGG R03005; MetaNetX MNXR101978

9. Deamido-NAD+:L-glutamine amido-ligase (AMP-forming), EC 6.3.5.1
   H2O + ATP + L-Glutamine + Deamido-NAD => NAD + PPi + AMP + L-Glutamate + 2 H+  (cytosol)
   Genes: bin30.fa_assembly.RAST.CDS.893
   Rhea 24387, 24385; KEGG R00257; MetaNetX MNXR97678

10. deamido-NAD+:ammonia ligase (AMP-forming), EC 6.3.5.1, 6.3.1.5
   ATP + NH3 + Deamido-NAD => NAD + PPi + AMP + 2 H+  (cytosol)
   Genes: bin30.fa_assembly.RAST.CDS.893
   Rhea 21189, 21191; KEGG R00189; MetaNetX MNXR101897

11. ATP:nicotinamide-nucleotide adenylyltransferase, EC 2.7.7.18, 2.7.7.1
   ATP + Nicotinamide ribonucleotide => NAD + PPi  (cytosol)
   Genes: bin30.fa_assembly.RAST.CDS.515_mRNA and bin30.fa_assembly.RAST.CDS.515
   Rhea 21361, 21363; KEGG R00137; MetaNetX MNXR95841

12. ATP:NAD+ 2'-phosphotransferase, EC 2.7.1.23
   ATP + NAD <=> NADP + ADP + H+  (cytosol)
   Genes: bin30.fa_assembly.RAST.CDS.807 and bin30.fa_assembly.RAST.CDS.807_mRNA
   Rhea 18630, 18632; KEGG R00104; MetaNetX MNXR101882

13. L-aspartate:oxygen oxidoreductase, EC 1.4.3.16
   O2 + L-Aspartate => H2O2 + H+ + Iminoaspartate  (cytosol)
   Genes: bin30.fa_assembly.RAST.CDS.1240_mRNA and bin30.fa_assembly.RAST.CDS.1240
   Rhea 25879, 25877; KEGG R00481; MetaNetX MNXR96094

14. glycerone phosphate:iminosuccinate alkyltransferase (cyclizing), EC 2.5.1.72
   Glycerone-phosphate + Iminoaspartate => 2 H2O + Phosphate + Quinolinate  (cytosol)
   Genes: bin30.fa_assembly.RAST.CDS.83_mRNA and bin30.fa_assembly.RAST.CDS.83
   Rhea 25891, 25889; KEGG R04292; MetaNetX MNXR103400

15. Nicotinate-nucleotide:pyrophosphate phosphoribosyltransferase (carboxylating), EC 2.4.2.19
   H+ + PRPP + Quinolinate => CO2 + PPi + Nicotinate ribonucleotide  (cytosol)
   Genes: bin30.fa_assembly.RAST.CDS.1798_mRNA and bin30.fa_assembly.RAST.CDS.1798
   Rhea 12735, 12736; KEGG R03348; MetaNetX MNXR101980

16. L-aspartate:NAD+ oxidoreductase (deaminating), EC 1.4.1.21
   NAD + L-Aspartate => NADH + 2 H+ + Iminoaspartate  (cytosol)
   Rhea 42443; KEGG R07410; MetaNetX MNXR96089

Genes: bin30.fa_assembly.RAST.CDS.83_mRNA, bin30.fa_assembly.RAST.CDS.83, bin30.fa_assembly.RAST.CDS.2173_mRNA, bin30.fa_assembly.RAST.CDS.744, bin30.fa_assembly.RAST.CDS.743, bin30.fa_assembly.RAST.CDS.744_mRNA, bin30.fa_assembly.RAST.CDS.2173, bin30.fa_assembly.RAST.CDS.743_mRNA, bin30.fa_assembly.RAST.CDS.830_mRNA, bin30.fa_assembly.RAST.CDS.830, bin30.fa_assembly.RAST.CDS.893, bin30.fa_assembly.RAST.CDS.864, bin30.fa_assembly.RAST.CDS.1798_mRNA, bin30.fa_assembly.RAST.CDS.1798, bin30.fa_assembly.RAST.CDS.1588_mRNA, bin30.fa_assembly.RAST.CDS.1588, bin30.fa_assembly.RAST.CDS.515_mRNA, bin30.fa_assembly.RAST.CDS.515, bin30.fa_assembly.RAST.CDS.408_mRNA, bin30.fa_assembly.RAST.CDS.408, bin30.fa_assembly.RAST.CDS.174, bin30.fa_assembly.RAST.CDS.174_mRNA, bin30.fa_assembly.RAST.CDS.807, bin30.fa_assembly.RAST.CDS.807_mRNA, bin30.fa_assembly.RAST.CDS.1240_mRNA, bin30.fa_assembly.RAST.CDS.1240

Subsystem: Nicotinate and nicotinamide metabolism